Pathway: Metabolic pathways - Flavobacterium johnsoniae UW101 (part 3 of 7)
KEGG pathway fjo01100
Organism: Flavobacterium johnsoniae UW101 (Prokaryotes > Bacteria > Bacteroidota > Flavobacterium)
Projected from a reference pathway through KEGG orthologs, so not all of it need apply to this organism.

## Glycogen biosynthesis, glucose-1P => glycogen/starch (module M00854, complete in this genome)
3) From the substrate of step 1: D-Glucose 1-phosphate <=> ADP-glucose. ATP + D-Glucose 1-phosphate <=> Diphosphate + ADP-glucose (R00948, EC 2.7.7.27). Catalysed by glucose-1-phosphate adenylyltransferase: Fjoh_2743.
4) ADP-glucose <=> Amylose. ADP-glucose + Amylose <=> ADP + Amylose (R02421, EC 2.4.1.21). Catalysed by starch synthase: Candidate subunit of glycogen synthase (Fjoh_0824), Candidate glycogen synthase (Fjoh_2742).
5) Amylose <=> Starch (R02110, EC 2.4.1.18). Catalysed by 1,4-alpha-glucan branching enzyme: Candidate 1 (Fjoh_2745).

## GDP-Man biosynthesis, Fru-6P => GDP-Man (module M01000, complete in this genome)
1) D-Fructose 6-phosphate <=> D-Mannose 6-phosphate. D-Mannose 6-phosphate <=> D-Fructose 6-phosphate (R00772, EC 5.3.1.8). Catalysed by mannose-6-phosphate isomerase: Fjoh_0266.
2) D-Mannose 6-phosphate <=> D-Mannose 1-phosphate (R01818, EC 5.4.2.8). Catalysed by phosphomannomutase: Fjoh_4504.
3) D-Mannose 1-phosphate <=> GDP-mannose. GTP + D-Mannose 1-phosphate <=> Diphosphate + GDP-mannose (R00885, EC 2.7.7.13). Catalysed by mannose-1-phosphate guanylyltransferase: Fjoh_0355.

## Cysteine biosynthesis, serine => cysteine (module M00021, complete in this genome)
1) L-Serine <=> O-Acetyl-L-serine. L-Serine + Acetyl-CoA <=> O-Acetyl-L-serine + CoA (R00586, EC 2.3.1.30). Catalysed by serine O-acetyltransferase: Fjoh_0294, Fjoh_2505.
2) O-Acetyl-L-serine + Hydrogen sulfide <=> L-Cysteine. O-Acetyl-L-serine + Hydrogen sulfide <=> L-Cysteine + Acetate (R00897, EC 2.5.1.47). Catalysed by cysteine synthase: Fjoh_4653.

## GABA biosynthesis, eukaryotes, putrescine => GABA (module M00135, complete in this genome)
1) Putrescine <=> N-Acetylputrescine. Reaction R01156. No gene is listed for this step.
2) N-Acetylputrescine <=> N4-Acetylaminobutanal. N-Acetylputrescine + H2O + Oxygen <=> N4-Acetylaminobutanal + Ammonia + Hydrogen peroxide (R04025, EC 1.4.3.4). Catalysed by monoamine oxidase: Fjoh_3835.
3) N4-Acetylaminobutanal <=> 4-Acetamidobutanoate. N4-Acetylaminobutanal + NAD+ + H2O <=> 4-Acetamidobutanoate + NADH + H+ (R05050, EC 1.2.1.3). Catalysed by aldehyde dehydrogenase (NAD+): Fjoh_4713.
4) 4-Acetamidobutanoate <=> 4-Aminobutanoate. Reaction R01987. No gene is listed for this step.

## Phosphate acetyltransferase-acetate kinase pathway, acetyl-CoA => acetate (module M00579, complete in this genome)
1) Acetyl-CoA <=> Acetyl phosphate. Acetyl-CoA + Orthophosphate <=> CoA + Acetyl phosphate (R00230, EC 2.3.1.8). Catalysed by phosphate acetyltransferase: Fjoh_3529.
2) Acetyl phosphate <=> Acetate. ATP + Acetate <=> ADP + Acetyl phosphate (R00315, EC 2.7.2.1). Catalysed by acetate kinase: Fjoh_3528.

## GDP-L-Fuc biosynthesis, GDP-Man => GDP-L-Fuc (module M01016, complete in this genome)
1) GDP-mannose <=> GDP-4-dehydro-6-deoxy-D-mannose. GDP-mannose <=> GDP-4-dehydro-6-deoxy-D-mannose + H2O (R00888, EC 4.2.1.47). Catalysed by GDPmannose 4,6-dehydratase: Fjoh_0330.
2) GDP-4-dehydro-6-deoxy-D-mannose <=> GDP-L-fucose. GDP-L-fucose + NADP+ <=> GDP-4-dehydro-6-deoxy-D-mannose + NADPH + H+ (R05692, EC 1.1.1.271). Catalysed by GDP-L-fucose synthase: Fjoh_0329.

## beta-Oxidation (module M00087, partly present)
1) Palmitoyl-CoA <=> trans-Hexadec-2-enoyl-CoA. Palmitoyl-CoA + FAD <=> trans-Hexadec-2-enoyl-CoA + FADH2 (R01279, EC 1.3.3.6). Catalysed by acyl-CoA oxidase: Fjoh_3394.
2) trans-Hexadec-2-enoyl-CoA <=> (S)-3-Hydroxyhexadecanoyl-CoA. Reaction R04738. No gene is listed for this step.
3) (S)-3-Hydroxyhexadecanoyl-CoA <=> 3-Oxopalmitoyl-CoA. (S)-3-Hydroxyhexadecanoyl-CoA + NAD+ <=> 3-Oxopalmitoyl-CoA + NADH + H+ (R04737, EC 1.1.1.35). Catalysed by 3-hydroxyacyl-CoA dehydrogenase: Fjoh_4753.
4) 3-Oxopalmitoyl-CoA <=> Tetradecanoyl-CoA + Acetyl-CoA. Tetradecanoyl-CoA + Acetyl-CoA <=> CoA + 3-Oxopalmitoyl-CoA (R03991, EC 2.3.1.16). Catalysed by acetyl-CoA acyltransferase: Fjoh_4755.
5) Tetradecanoyl-CoA <=> trans-Tetradec-2-enoyl-CoA. Tetradecanoyl-CoA + FAD <=> trans-Tetradec-2-enoyl-CoA + FADH2 (R03990, EC 1.3.3.6). Catalysed by acyl-CoA oxidase: Fjoh_3394.
6) trans-Tetradec-2-enoyl-CoA <=> (S)-3-Hydroxytetradecanoyl-CoA. Reaction R04740. No gene is listed for this step.
7) (S)-3-Hydroxytetradecanoyl-CoA <=> 3-Oxotetradecanoyl-CoA. (S)-3-Hydroxytetradecanoyl-CoA + NAD+ <=> 3-Oxotetradecanoyl-CoA + NADH (R04739, EC 1.1.1.35). Catalysed by 3-hydroxyacyl-CoA dehydrogenase: Fjoh_4753.
8) 3-Oxotetradecanoyl-CoA <=> Lauroyl-CoA + Acetyl-CoA. Lauroyl-CoA + Acetyl-CoA <=> CoA + 3-Oxotetradecanoyl-CoA (R03858, EC 2.3.1.16). Catalysed by acetyl-CoA acyltransferase: Fjoh_4755.
9) Lauroyl-CoA <=> 2-trans-Dodecenoyl-CoA. Lauroyl-CoA + FAD <=> 2-trans-Dodecenoyl-CoA + FADH2 (R03857, EC 1.3.3.6). Catalysed by acyl-CoA oxidase: Fjoh_3394.
10) 2-trans-Dodecenoyl-CoA <=> (S)-3-Hydroxydodecanoyl-CoA. Reaction R04170. No gene is listed for this step.
11) (S)-3-Hydroxydodecanoyl-CoA <=> 3-Oxododecanoyl-CoA. (S)-3-Hydroxydodecanoyl-CoA + NAD+ <=> 3-Oxododecanoyl-CoA + NADH + H+ (R04741, EC 1.1.1.35). Catalysed by 3-hydroxyacyl-CoA dehydrogenase: Fjoh_4753.
12) 3-Oxododecanoyl-CoA <=> Decanoyl-CoA + Acetyl-CoA. Decanoyl-CoA + Acetyl-CoA <=> CoA + 3-Oxododecanoyl-CoA (R04742, EC 2.3.1.16). Catalysed by acetyl-CoA acyltransferase: Fjoh_4755.
13) Decanoyl-CoA <=> trans-Dec-2-enoyl-CoA. Decanoyl-CoA + FAD <=> trans-Dec-2-enoyl-CoA + FADH2 (R04754, EC 1.3.3.6). Catalysed by acyl-CoA oxidase: Fjoh_3394.
14) trans-Dec-2-enoyl-CoA <=> (S)-Hydroxydecanoyl-CoA. Reaction R04744. No gene is listed for this step.
15) (S)-Hydroxydecanoyl-CoA <=> 3-Oxodecanoyl-CoA. (S)-Hydroxydecanoyl-CoA + NAD+ <=> 3-Oxodecanoyl-CoA + NADH + H+ (R04743, EC 1.1.1.35). Catalysed by 3-hydroxyacyl-CoA dehydrogenase: Fjoh_4753.
16) 3-Oxodecanoyl-CoA <=> Octanoyl-CoA + Acetyl-CoA. Octanoyl-CoA + Acetyl-CoA <=> CoA + 3-Oxodecanoyl-CoA (R03778, EC 2.3.1.16). Catalysed by acetyl-CoA acyltransferase: Fjoh_4755.
17) Octanoyl-CoA <=> trans-Oct-2-enoyl-CoA. Octanoyl-CoA + FAD <=> trans-Oct-2-enoyl-CoA + FADH2 (R03777, EC 1.3.3.6). Catalysed by acyl-CoA oxidase: Fjoh_3394.
18) trans-Oct-2-enoyl-CoA <=> (S)-3-Hydroxyoctanoyl-CoA. Reaction R04746. No gene is listed for this step.
19) (S)-3-Hydroxyoctanoyl-CoA <=> 3-Oxooctanoyl-CoA. (S)-3-Hydroxyoctanoyl-CoA + NAD+ <=> 3-Oxooctanoyl-CoA + NADH + H+ (R04745, EC 1.1.1.35). Catalysed by 3-hydroxyacyl-CoA dehydrogenase: Fjoh_4753.
20) 3-Oxooctanoyl-CoA <=> Hexanoyl-CoA + Acetyl-CoA. Hexanoyl-CoA + Acetyl-CoA <=> CoA + 3-Oxooctanoyl-CoA (R04747, EC 2.3.1.16). Catalysed by acetyl-CoA acyltransferase: Fjoh_4755.
21) Hexanoyl-CoA <=> trans-Hex-2-enoyl-CoA. Hexanoyl-CoA + FAD <=> trans-Hex-2-enoyl-CoA + FADH2 (R04751, EC 1.3.3.6). Catalysed by acyl-CoA oxidase: Fjoh_3394.
22) trans-Hex-2-enoyl-CoA <=> (S)-Hydroxyhexanoyl-CoA. Reaction R04749. No gene is listed for this step.
23) (S)-Hydroxyhexanoyl-CoA <=> 3-Oxohexanoyl-CoA. (S)-Hydroxyhexanoyl-CoA + NAD+ <=> 3-Oxohexanoyl-CoA + NADH + H+ (R04748, EC 1.1.1.35). Catalysed by 3-hydroxyacyl-CoA dehydrogenase: Fjoh_4753.
24) 3-Oxohexanoyl-CoA <=> Butanoyl-CoA + Acetyl-CoA. Acetyl-CoA + Butanoyl-CoA <=> CoA + 3-Oxohexanoyl-CoA (R01177, EC 2.3.1.16, 2.3.1.9). Catalysed by acetyl-CoA C-acetyltransferase: Fjoh_3321, Fjoh_4612; acetyl-CoA acyltransferase: Fjoh_4755.
25) Butanoyl-CoA <=> Crotonoyl-CoA. Butanoyl-CoA + FAD <=> FADH2 + Crotonoyl-CoA (R01175, EC 1.3.3.6). Catalysed by acyl-CoA oxidase: Fjoh_3394.
26) Crotonoyl-CoA <=> (S)-3-Hydroxybutanoyl-CoA. (S)-3-Hydroxybutanoyl-CoA <=> Crotonoyl-CoA + H2O (R03026, EC 4.2.1.150). Catalysed by short-chain-enoyl-CoA hydratase: Fjoh_0936.
27) (S)-3-Hydroxybutanoyl-CoA <=> Acetoacetyl-CoA. (S)-3-Hydroxybutanoyl-CoA + NAD+ <=> Acetoacetyl-CoA + NADH + H+ (R01975, EC 1.1.1.35). Catalysed by 3-hydroxyacyl-CoA dehydrogenase: Fjoh_4753.
28) Acetoacetyl-CoA <=> Acetyl-CoA. 2 Acetyl-CoA <=> CoA + Acetoacetyl-CoA (R00238, EC 2.3.1.16, 2.3.1.9). Catalysed by acetyl-CoA C-acetyltransferase: Fjoh_3321, Fjoh_4612; acetyl-CoA acyltransferase: Fjoh_4755.

## Tetrahydrofolate biosynthesis, GTP => THF (module M00126, partly present)
1) GTP <=> Formamidopyrimidine nucleoside triphosphate. GTP + H2O <=> Formamidopyrimidine nucleoside triphosphate (R00428, EC 3.5.4.16). Catalysed by GTP cyclohydrolase IA: Fjoh_2270.
2) Formamidopyrimidine nucleoside triphosphate <=> 2,5-Diaminopyrimidine nucleoside triphosphate. Formamidopyrimidine nucleoside triphosphate + H2O <=> 2,5-Diaminopyrimidine nucleoside triphosphate + Formate (R05046, EC 3.5.4.16). Catalysed by GTP cyclohydrolase IA: Fjoh_2270.
3) 2,5-Diaminopyrimidine nucleoside triphosphate <=> 2,5-Diamino-6-(5'-triphosphoryl-3',4'-trihydroxy-2'-oxopentyl)-amino-4-oxopyrimidine (R05048, EC 3.5.4.16). Catalysed by GTP cyclohydrolase IA: Fjoh_2270.
4) 2,5-Diamino-6-(5'-triphosphoryl-3',4'-trihydroxy-2'-oxopentyl)-amino-4-oxopyrimidine <=> 7,8-Dihydroneopterin 3'-triphosphate. 7,8-Dihydroneopterin 3'-triphosphate + H2O <=> 2,5-Diamino-6-(5'-triphosphoryl-3',4'-trihydroxy-2'-oxopentyl)-amino-4-oxopyrimidine (R04639, EC 3.5.4.16). Catalysed by GTP cyclohydrolase IA: Fjoh_2270.
5) 7,8-Dihydroneopterin 3'-triphosphate <=> Dihydroneopterin phosphate. Reaction R04638. No gene is listed for this step.
6) Dihydroneopterin phosphate <=> 7,8-Dihydroneopterin. Reaction R04621. No gene is listed for this step.
Alternative to steps 5-6: 7,8-Dihydroneopterin 3'-triphosphate <=> 7,8-Dihydroneopterin. 7,8-Dihydroneopterin 3'-triphosphate + 3 H2O <=> 7,8-Dihydroneopterin + 3 Orthophosphate (R04620, EC 3.1.3.1). Catalysed by alkaline phosphatase: Fjoh_3187, Fjoh_3249.
7) 7,8-Dihydroneopterin <=> 6-(Hydroxymethyl)-7,8-dihydropterin. 7,8-Dihydroneopterin <=> Glycolaldehyde + 6-(Hydroxymethyl)-7,8-dihydropterin (R03504, EC 4.1.2.25). Catalysed by 7,8-dihydroneopterin aldolase/epimerase/oxygenase: Fjoh_1014.
8) 6-(Hydroxymethyl)-7,8-dihydropterin <=> 6-Hydroxymethyl-7,8-dihydropterin diphosphate. Reaction R03503. No gene is listed for this step.
9) From the product of step 7: 6-(Hydroxymethyl)-7,8-dihydropterin <=> Dihydropteroate. 6-(Hydroxymethyl)-7,8-dihydropterin + 4-Aminobenzoate <=> Dihydropteroate + H2O (R03066, EC 2.5.1.15). Catalysed by dihydropteroate synthase: Fjoh_3497.
10) From the product of step 8: 6-Hydroxymethyl-7,8-dihydropterin diphosphate <=> Dihydropteroate. 6-Hydroxymethyl-7,8-dihydropterin diphosphate + 4-Aminobenzoate <=> Diphosphate + Dihydropteroate (R03067, EC 2.5.1.15). Catalysed by dihydropteroate synthase: Fjoh_3497.
11) Dihydropteroate <=> Dihydrofolate. ATP + Dihydropteroate + L-Glutamate <=> ADP + Orthophosphate + Dihydrofolate (R02237, EC 6.3.2.12, 6.3.2.17). Catalysed by dihydrofolate synthase / folylpolyglutamate synthase: Fjoh_0461.
12) Dihydrofolate <=> Tetrahydrofolate. Tetrahydrofolate + NAD+ <=> Dihydrofolate + NADH + H+ (R00936, EC 1.5.1.3). Catalysed by dihydrofolate reductase: Fjoh_1468. Alternatively: Tetrahydrofolate + NADP+ <=> Dihydrofolate + NADPH + H+ (R00939, EC 1.5.1.3). Catalysed by dihydrofolate reductase: Fjoh_1468.

## KDO2-lipid A biosynthesis, Raetz pathway, LpxL-LpxM type (module M00060, partly present)
1) UDP-N-acetyl-alpha-D-glucosamine <=> UDP-3-O-(3-hydroxytetradecanoyl)-N-acetylglucosamine. (3R)-3-Hydroxytetradecanoyl-[acyl-carrier protein] + UDP-N-acetyl-alpha-D-glucosamine <=> Acyl-carrier protein + UDP-3-O-(3-hydroxytetradecanoyl)-N-acetylglucosamine (R04567, EC 2.3.1.129). Catalysed by UDP-N-acetylglucosamine acyltransferase: Fjoh_2902.
2) UDP-3-O-(3-hydroxytetradecanoyl)-N-acetylglucosamine <=> UDP-3-O-(3-hydroxytetradecanoyl)-D-glucosamine. UDP-3-O-(3-hydroxytetradecanoyl)-N-acetylglucosamine + H2O <=> UDP-3-O-(3-hydroxytetradecanoyl)-D-glucosamine + Acetate (R04587, EC 3.5.1.108). Catalysed by UDP-3-O-[3-hydroxymyristoyl] N-acetylglucosamine deacetylase / 3-hydroxyacyl-[acyl-carrier-protein] dehydratase: Fjoh_2903.
3) UDP-3-O-(3-hydroxytetradecanoyl)-D-glucosamine <=> UDP-2,3-bis(3-hydroxytetradecanoyl)glucosamine. UDP-3-O-(3-hydroxytetradecanoyl)-D-glucosamine + (3R)-3-Hydroxytetradecanoyl-[acyl-carrier protein] <=> UDP-2,3-bis(3-hydroxytetradecanoyl)glucosamine + Acyl-carrier protein (R04550, EC 2.3.1.191). Catalysed by UDP-3-O-[3-hydroxymyristoyl] glucosamine N-acyltransferase: Fjoh_2551, Fjoh_2900, Fjoh_2904.
4) UDP-2,3-bis(3-hydroxytetradecanoyl)glucosamine <=> Lipid X. UDP-2,3-bis(3-hydroxytetradecanoyl)glucosamine + H2O <=> UMP + Lipid X (R04549, EC 3.6.1.54). Catalysed by UDP-2,3-diacylglucosamine hydrolase: Fjoh_0595.
5) UDP-2,3-bis(3-hydroxytetradecanoyl)glucosamine + Lipid X <=> Lipid A disaccharide. UDP-2,3-bis(3-hydroxytetradecanoyl)glucosamine + Lipid X <=> UDP + Lipid A disaccharide (R04606, EC 2.4.1.182). Catalysed by lipid-A-disaccharide synthase: Fjoh_1427.
6) Lipid A disaccharide <=> 2,3,2'3'-Tetrakis(3-hydroxytetradecanoyl)-D-glucosaminyl-1,6-beta-D-glucosamine 1,4'-bisphosphate. ATP + Lipid A disaccharide <=> ADP + 2,3,2'3'-Tetrakis(3-hydroxytetradecanoyl)-D-glucosaminyl-1,6-beta-D-glucosamine 1,4'-bisphosphate (R04657, EC 2.7.1.130). Catalysed by tetraacyldisaccharide 4'-kinase: Fjoh_0230.
7) 2,3,2'3'-Tetrakis(3-hydroxytetradecanoyl)-D-glucosaminyl-1,6-beta-D-glucosamine 1,4'-bisphosphate <=> 3-Deoxy-D-manno-octulosonyl-lipid IV(A). 2,3,2'3'-Tetrakis(3-hydroxytetradecanoyl)-D-glucosaminyl-1,6-beta-D-glucosamine 1,4'-bisphosphate + CMP-3-deoxy-D-manno-octulosonate <=> 3-Deoxy-D-manno-octulosonyl-lipid IV(A) + CMP (R04658, EC 2.4.99.12). Catalysed by 3-deoxy-D-manno-octulosonic-acid transferase: CMP-KDO: KDO-transferase-like protein (Fjoh_1726).
8) 3-Deoxy-D-manno-octulosonyl-lipid IV(A) <=> KDO2-lipid IVA. 3-Deoxy-D-manno-octulosonyl-lipid IV(A) + CMP-3-deoxy-D-manno-octulosonate <=> KDO2-lipid IVA + CMP (R05074, EC 2.4.99.13). Catalysed by 3-deoxy-D-manno-octulosonic-acid transferase: CMP-KDO: KDO-transferase-like protein.
9) KDO2-lipid IVA <=> Lauroyl-KDO2-lipid IV(A). Dodecanoyl-[acyl-carrier protein] + KDO2-lipid IVA <=> Lauroyl-KDO2-lipid IV(A) + Acyl-carrier protein (R05146, EC 2.3.1.241). Catalysed by Kdo2-lipid IVA lauroyltransferase/acyltransferase: Fjoh_4503.
10) Lauroyl-KDO2-lipid IV(A) <=> KDO2-lipid A. Reaction R05075. No gene is listed for this step.

## Glycolysis (Embden-Meyerhof pathway), glucose => pyruvate (module M00001, partly present)
1) alpha-D-Glucose <=> alpha-D-Glucose 6-phosphate. Reaction R01786 or R02189 or R09085. No gene is listed for this step.
2) alpha-D-Glucose 6-phosphate <=> D-Fructose 6-phosphate. Reaction R13199 (Fjoh_0735), as in step 9 of module M00004.
3) D-Fructose 6-phosphate <=> D-Fructose 1,6-bisphosphate. ATP + D-Fructose 6-phosphate <=> ADP + D-Fructose 1,6-bisphosphate (R00756, EC 2.7.1.11). Catalysed by 6-phosphofructokinase 1: Fjoh_4591.
4) D-Fructose 1,6-bisphosphate <=> Glycerone phosphate + D-Glyceraldehyde 3-phosphate. Reaction R01068 (Fjoh_0953, Fjoh_1463), as in step 7 of module M00003.
5) Glycerone phosphate <=> D-Glyceraldehyde 3-phosphate. Reaction R01015 (Fjoh_3504), as in step 6 of module M00003.
6) D-Glyceraldehyde 3-phosphate <=> 3-Phospho-D-glyceroyl phosphate. Reaction R01061 (Fjoh_0020, Fjoh_0228, Fjoh_4590), as in step 5 of module M00003.
7) 3-Phospho-D-glyceroyl phosphate <=> 3-Phospho-D-glycerate. Reaction R01512 (pgk), as in step 4 of module M00003.
8) 3-Phospho-D-glycerate <=> 2-Phospho-D-glycerate. Reaction R01518 (Fjoh_1764), as in step 3 of module M00003.
9) 2-Phospho-D-glycerate <=> Phosphoenolpyruvate. Reaction R00658 (Fjoh_0368), as in step 2 of module M00003.
10) Phosphoenolpyruvate <=> Pyruvate. ATP + Pyruvate <=> ADP + Phosphoenolpyruvate (R00200, EC 2.7.1.40). Catalysed by pyruvate kinase: Fjoh_1141.

## Lysine biosynthesis, succinyl-DAP pathway, aspartate => lysine (module M00016, partly present)
1) L-Aspartate <=> 4-Phospho-L-aspartate. Reaction R00480 (Fjoh_0535, Fjoh_1492, Fjoh_1494, Fjoh_2575), as in step 1 of module M00527.
2) 4-Phospho-L-aspartate <=> L-Aspartate 4-semialdehyde. Reaction R02291 (Fjoh_1320), as in step 2 of module M00527.
3) L-Aspartate 4-semialdehyde <=> (2S,4S)-4-Hydroxy-2,3,4,5-tetrahydrodipicolinate. Reaction R10147 (Fjoh_3470), as in step 3 of module M00527.
4) (2S,4S)-4-Hydroxy-2,3,4,5-tetrahydrodipicolinate <=> 2,3,4,5-Tetrahydrodipicolinate. Reaction R04198 (Fjoh_0205, Fjoh_3327), as in step 4 of module M00527. Alternatively: Reaction R04199 (Fjoh_0205, Fjoh_3327), as in step 4 of module M00527.
5) 2,3,4,5-Tetrahydrodipicolinate <=> N-Succinyl-2-L-amino-6-oxoheptanedioate. Succinyl-CoA + 2,3,4,5-Tetrahydrodipicolinate + H2O <=> CoA + N-Succinyl-2-L-amino-6-oxoheptanedioate (R04365, EC 2.3.1.117). Catalysed by 2,3,4,5-tetrahydropyridine-2,6-dicarboxylate N-succinyltransferase: Fjoh_2524.
6) N-Succinyl-2-L-amino-6-oxoheptanedioate <=> N-Succinyl-LL-2,6-diaminoheptanedioate. N-Succinyl-LL-2,6-diaminoheptanedioate + 2-Oxoglutarate <=> N-Succinyl-2-L-amino-6-oxoheptanedioate + L-Glutamate (R04475, EC 2.6.1.17). Catalysed by acetylornithine/N-succinyldiaminopimelate aminotransferase: Fjoh_2591, Fjoh_3433.
7) N-Succinyl-LL-2,6-diaminoheptanedioate <=> LL-2,6-Diaminoheptanedioate. Reaction R02734. No gene is listed for this step.
8) LL-2,6-Diaminoheptanedioate <=> meso-2,6-Diaminoheptanedioate. Reaction R02735 (Fjoh_0018), as in step 6 of module M00527.
9) meso-2,6-Diaminoheptanedioate <=> L-Lysine. Reaction R00451 (Fjoh_2159), as in step 7 of module M00527.

## Riboflavin biosynthesis, plants and bacteria, GTP => riboflavin/FMN/FAD (module M00125, partly present)
1) GTP <=> 2,5-Diamino-6-(5-phospho-D-ribosylamino)pyrimidin-4(3H)-one. GTP + 4 H2O <=> Formate + 2,5-Diamino-6-(5-phospho-D-ribosylamino)pyrimidin-4(3H)-one + 2 Orthophosphate (R00425, EC 3.5.4.25). Catalysed by 3,4-dihydroxy 2-butanone 4-phosphate synthase / GTP cyclohydrolase II: Fjoh_2109.
2) 2,5-Diamino-6-(5-phospho-D-ribosylamino)pyrimidin-4(3H)-one <=> 5-Amino-6-(5'-phosphoribosylamino)uracil. 2,5-Diamino-6-(5-phospho-D-ribosylamino)pyrimidin-4(3H)-one + H2O <=> 5-Amino-6-(5'-phosphoribosylamino)uracil + Ammonia (R03459, EC 3.5.4.26). Catalysed by diaminohydroxyphosphoribosylaminopyrimidine deaminase / 5-amino-6-(5-phosphoribosylamino)uracil reductase: Fjoh_0001.
3) 5-Amino-6-(5'-phosphoribosylamino)uracil <=> 5-Amino-6-(5'-phospho-D-ribitylamino)uracil. 5-Amino-6-(5'-phospho-D-ribitylamino)uracil + NADP+ <=> 5-Amino-6-(5'-phosphoribosylamino)uracil + NADPH + H+ (R03458, EC 1.1.1.193). Catalysed by diaminohydroxyphosphoribosylaminopyrimidine deaminase / 5-amino-6-(5-phosphoribosylamino)uracil reductase: Fjoh_0001.
4) 5-Amino-6-(5'-phospho-D-ribitylamino)uracil <=> 5-Amino-6-(1-D-ribitylamino)uracil. Reaction R07280. No gene is listed for this step.
5) New starting compound: D-Ribulose 5-phosphate <=> L-3,4-Dihydroxybutan-2-one 4-phosphate. D-Ribulose 5-phosphate <=> L-3,4-Dihydroxybutan-2-one 4-phosphate + Formate (R07281, EC 4.1.99.12). Catalysed by 3,4-dihydroxy 2-butanone 4-phosphate synthase: Fjoh_4063; 3,4-dihydroxy 2-butanone 4-phosphate synthase / GTP cyclohydrolase II: Fjoh_2109.
6) 5-Amino-6-(1-D-ribitylamino)uracil + L-3,4-Dihydroxybutan-2-one 4-phosphate <=> 6,7-Dimethyl-8-(D-ribityl)lumazine. 5-Amino-6-(1-D-ribitylamino)uracil + L-3,4-Dihydroxybutan-2-one 4-phosphate <=> 6,7-Dimethyl-8-(D-ribityl)lumazine + 2 H2O + Orthophosphate (R04457, EC 2.5.1.78). Catalysed by 6,7-dimethyl-8-ribityllumazine synthase: Fjoh_0212.
7) 6,7-Dimethyl-8-(D-ribityl)lumazine <=> Riboflavin. 2 6,7-Dimethyl-8-(D-ribityl)lumazine <=> Riboflavin + 5-Amino-6-(1-D-ribitylamino)uracil (R00066, EC 2.5.1.9). Catalysed by riboflavin synthase: Fjoh_0650.
8) Riboflavin <=> FMN. ATP + Riboflavin <=> ADP + FMN (R00549, EC 2.7.1.26). Catalysed by riboflavin kinase / FMN adenylyltransferase: Fjoh_0799.
9) FMN <=> FAD. ATP + FMN <=> Diphosphate + FAD (R00161, EC 2.7.7.2). Catalysed by riboflavin kinase / FMN adenylyltransferase: Fjoh_0799.

## Menaquinone biosynthesis, chorismate (+ polyprenyl-PP) => menaquinol (module M00116, partly present)
1) Chorismate <=> Isochorismate (R01717, EC 5.4.4.2). Catalysed by isochorismate synthase: Fjoh_4718.
2) Isochorismate <=> 2-Succinyl-5-enolpyruvyl-6-hydroxy-3-cyclohexene-1-carboxylate. Isochorismate + 2-Oxoglutarate <=> 2-Succinyl-5-enolpyruvyl-6-hydroxy-3-cyclohexene-1-carboxylate + CO2 (R08165, EC 2.2.1.9). Catalysed by 2-succinyl-5-enolpyruvyl-6-hydroxy-3-cyclohexene-1-carboxylate synthase: Fjoh_2781.
3) 2-Succinyl-5-enolpyruvyl-6-hydroxy-3-cyclohexene-1-carboxylate <=> (1R,6R)-6-Hydroxy-2-succinylcyclohexa-2,4-diene-1-carboxylate. Reaction R08166. No gene is listed for this step.
4) (1R,6R)-6-Hydroxy-2-succinylcyclohexa-2,4-diene-1-carboxylate <=> 2-Succinylbenzoate. 2-Succinylbenzoate + H2O <=> (1R,6R)-6-Hydroxy-2-succinylcyclohexa-2,4-diene-1-carboxylate (R04031, EC 4.2.1.113). Catalysed by o-succinylbenzoate synthase: Fjoh_2788.
5) 2-Succinylbenzoate <=> 2-Succinylbenzoyl-CoA. ATP + 2-Succinylbenzoate + CoA <=> AMP + Diphosphate + 2-Succinylbenzoyl-CoA (R04030, EC 6.2.1.26). Catalysed by o-succinylbenzoate---CoA ligase: Fjoh_4782.
6) 2-Succinylbenzoyl-CoA <=> 1,4-Dihydroxy-2-naphthoyl-CoA. 2-Succinylbenzoyl-CoA <=> 1,4-Dihydroxy-2-naphthoyl-CoA + H2O (R07263, EC 4.1.3.36). Catalysed by naphthoate synthase: Fjoh_2784.
7) 1,4-Dihydroxy-2-naphthoyl-CoA <=> 1,4-Dihydroxy-2-naphthoate. 1,4-Dihydroxy-2-naphthoyl-CoA + H2O <=> 1,4-Dihydroxy-2-naphthoate + CoA (R07262, EC 3.1.2.28). Catalysed by 1,4-dihydroxy-2-naphthoyl-CoA hydrolase: Fjoh_4719.
8) 1,4-Dihydroxy-2-naphthoate + all-trans-Polyprenyl diphosphate <=> Demethylmenaquinol. all-trans-Polyprenyl diphosphate + 1,4-Dihydroxy-2-naphthoate <=> Demethylmenaquinol + Diphosphate + CO2 (R10757, EC 2.5.1.74). Catalysed by 1,4-dihydroxy-2-naphthoate polyprenyltransferase: Fjoh_2785.
9) Demethylmenaquinol <=> Menaquinol. Demethylmenaquinol + S-Adenosyl-L-methionine <=> Menaquinol + S-Adenosyl-L-homocysteine (R09736, EC 2.1.1.163). Catalysed by demethylmenaquinone methyltransferase / 2-methoxy-6-polyprenyl-1,4-benzoquinol methylase: Fjoh_1467.

## Methionine biosynthesis, aspartate => homoserine => methionine (module M00017, partly present)
1) L-Aspartate <=> 4-Phospho-L-aspartate. Reaction R00480 (Fjoh_0535, Fjoh_1492, Fjoh_1494, Fjoh_2575), as in step 1 of module M00527.
2) 4-Phospho-L-aspartate <=> L-Aspartate 4-semialdehyde. Reaction R02291 (Fjoh_1320), as in step 2 of module M00527.
3) L-Aspartate 4-semialdehyde <=> L-Homoserine. Reaction R01773 (Fjoh_1492, Fjoh_1494, Fjoh_2575), as in step 3 of module M00018. Alternatively: Reaction R01775 (Fjoh_1492, Fjoh_1494, Fjoh_2575), as in step 3 of module M00018.
4) L-Homoserine <=> O-Succinyl-L-homoserine. Reaction R01777. No gene is listed for this step.
5) O-Succinyl-L-homoserine <=> L-Cystathionine. Reaction R03260. No gene is listed for this step.
6) From the product of step 3: L-Homoserine <=> O-Phospho-L-homoserine. Reaction R01771 (Fjoh_2574), as in step 4 of module M00018.
7) O-Phospho-L-homoserine <=> L-Cystathionine. Reaction R13363. No gene is listed for this step.
8) L-Cystathionine <=> L-Homocysteine. L-Cystathionine + H2O <=> L-Homocysteine + Ammonia + Pyruvate (R01286, EC 4.4.1.13). Catalysed by cysteine-S-conjugate beta-lyase: Fjoh_0710.
9) L-Homocysteine <=> L-Methionine. 5-Methyltetrahydrofolate + L-Homocysteine <=> Tetrahydrofolate + L-Methionine (R00946, EC 2.1.1.13). Catalysed by 5-methyltetrahydrofolate--homocysteine methyltransferase: Fjoh_1508, Fjoh_1510. Alternatively: 5-Methyltetrahydropteroyltri-L-glutamate + L-Homocysteine <=> Tetrahydropteroyltri-L-glutamate + L-Methionine (R04405, EC 2.1.1.14). Catalysed by 5-methyltetrahydropteroyltriglutamate--homocysteine methyltransferase: Fjoh_1519, Fjoh_3839.

## Cobalamin biosynthesis, cobyrinate a,c-diamide => cobalamin (module M00122, partly present)
1) Cob(II)yrinate a,c diamide <=> Adenosyl cobyrinate a,c diamide. 2 ATP + 2 Cob(II)yrinate a,c diamide + [Reduced NADPH---hemoprotein reductase] <=> 2 Triphosphate + 2 Adenosyl cobyrinate a,c diamide + [Oxidized NADPH---hemoprotein reductase] (R12184, EC 2.5.1.17). Catalysed by cob(I)alamin adenosyltransferase: Fjoh_5002.
2) Adenosyl cobyrinate a,c diamide <=> Adenosyl cobyrinate hexaamide. Reaction R05225. No gene is listed for this step.
3) Adenosyl cobyrinate hexaamide <=> Adenosyl cobinamide. Reaction R07302. No gene is listed for this step.
4) Adenosyl cobinamide <=> Adenosyl cobinamide phosphate. Adenosyl cobinamide + ATP <=> Adenosyl cobinamide phosphate + ADP (R05221, EC 2.7.1.156). Catalysed by adenosylcobinamide kinase / adenosylcobinamide-phosphate guanylyltransferase: Fjoh_0086. Alternatively: Adenosyl cobinamide + GTP <=> Adenosyl cobinamide phosphate + GDP (R06558, EC 2.7.1.156). Catalysed by adenosylcobinamide kinase / adenosylcobinamide-phosphate guanylyltransferase: Fjoh_0086.
5) Adenosyl cobinamide phosphate <=> Adenosine-GDP-cobinamide. Adenosyl cobinamide phosphate + GTP <=> Adenosine-GDP-cobinamide + Diphosphate (R05222, EC 2.7.7.62). Catalysed by adenosylcobinamide kinase / adenosylcobinamide-phosphate guanylyltransferase: Fjoh_0086.
6) New starting compound: Dimethylbenzimidazole <=> N1-(5-Phospho-alpha-D-ribosyl)-5,6-dimethylbenzimidazole. Nicotinate D-ribonucleotide + Dimethylbenzimidazole <=> Nicotinate + N1-(5-Phospho-alpha-D-ribosyl)-5,6-dimethylbenzimidazole + H+ (R04148, EC 2.4.2.21). Catalysed by nicotinate-nucleotide--dimethylbenzimidazole phosphoribosyltransferase: Fjoh_0087.
7) N1-(5-Phospho-alpha-D-ribosyl)-5,6-dimethylbenzimidazole <=> alpha-Ribazole. N1-(5-Phospho-alpha-D-ribosyl)-5,6-dimethylbenzimidazole + H2O <=> alpha-Ribazole + Orthophosphate (R04594, EC 3.1.3.73). Catalysed by alpha-ribazole phosphatase: Fjoh_0090.
8) Adenosine-GDP-cobinamide + alpha-Ribazole <=> Cobamide coenzyme. Cobamide coenzyme + GMP <=> Adenosine-GDP-cobinamide + alpha-Ribazole (R05223, EC 2.7.8.26). Catalysed by adenosylcobinamide-GDP ribazoletransferase: Fjoh_0089.

## Siroheme biosynthesis, glutamyl-tRNA => siroheme (module M00846, partly present)
1) L-Glutamyl-tRNA(Glu) <=> (S)-4-Amino-5-oxopentanoate. Reaction R04109 (Fjoh_0942, Fjoh_3752), as in step 2 of module M00121.
2) (S)-4-Amino-5-oxopentanoate <=> 5-Aminolevulinate. Reaction R02272 (Fjoh_1914), as in step 3 of module M00121.
3) 5-Aminolevulinate <=> Porphobilinogen. Reaction R00036 (Fjoh_0957), as in step 4 of module M00121.
4) Porphobilinogen <=> Hydroxymethylbilane. Reaction R00084 (Fjoh_0944), as in step 5 of module M00121.
5) Hydroxymethylbilane <=> Uroporphyrinogen III. Reaction R03165 (Fjoh_0556, Fjoh_0945), as in step 6 of module M00121.
6) Uroporphyrinogen III <=> Precorrin 2. 2 S-Adenosyl-L-methionine + Uroporphyrinogen III <=> 2 S-Adenosyl-L-homocysteine + Precorrin 2 (R03194, EC 2.1.1.107). Catalysed by uroporphyrin-III C-methyltransferase: Fjoh_1505, Fjoh_4641.
7) Precorrin 2 <=> Sirohydrochlorin. Precorrin 2 + NAD+ <=> Sirohydrochlorin + NADH + H+ (R03947, EC 1.3.1.76). Catalysed by precorrin-2 dehydrogenase: Fjoh_1506.
8) Sirohydrochlorin <=> Siroheme. Reaction R02864. No gene is listed for this step.

## NAD biosynthesis, tryptophan => quinolinate => NAD (module M00912, partly present)
1) L-Tryptophan <=> L-Formylkynurenine. L-Tryptophan + Oxygen <=> L-Formylkynurenine (R00678, EC 1.13.11.11). Catalysed by tryptophan 2,3-dioxygenase: Fjoh_0731.
2) L-Formylkynurenine <=> L-Kynurenine. Reaction R01959. No gene is listed for this step.
3) L-Kynurenine <=> 3-Hydroxy-L-kynurenine. L-Kynurenine + Oxygen + NADPH + H+ <=> 3-Hydroxy-L-kynurenine + NADP+ + H2O (R01960, EC 1.14.13.9). Catalysed by kynurenine 3-monooxygenase: Fjoh_0495.
4) 3-Hydroxy-L-kynurenine <=> 3-Hydroxyanthranilate. 3-Hydroxy-L-kynurenine + H2O <=> 3-Hydroxyanthranilate + L-Alanine (R02668, EC 3.7.1.3). Catalysed by kynureninase: Fjoh_0506.
5) 3-Hydroxyanthranilate <=> 2-Amino-3-carboxymuconate semialdehyde. 3-Hydroxyanthranilate + Oxygen <=> 2-Amino-3-carboxymuconate semialdehyde (R02665, EC 1.13.11.6). Catalysed by 3-hydroxyanthranilate 3,4-dioxygenase: Fjoh_1221.
6) 2-Amino-3-carboxymuconate semialdehyde <=> Quinolinate. Quinolinate + H2O <=> 2-Amino-3-carboxymuconate semialdehyde (R04293). Non-enzymatic.
7) Quinolinate <=> Nicotinate D-ribonucleotide. Reaction R03348 (Fjoh_3488), as in step 3 of module M00115.
8) Nicotinate D-ribonucleotide <=> Deamino-NAD+. Reaction R03005 (nadD), as in step 4 of module M00115.
9) Deamino-NAD+ <=> NAD+. Reaction R00189 (Fjoh_1792), as in step 5 of module M00115.

## Thiamine biosynthesis, prokaryotes, AIR (+ DXP/tyrosine) => TMP/TPP (module M00127, partly present)
1) Sulfur-carrier protein <=> Adenylyl-[sulfur-carrier protein]. Reaction R07459. No gene is listed for this step.
2) Adenylyl-[sulfur-carrier protein] <=> Thiocarboxy-[sulfur-carrier protein]. Reaction R07461. No gene is listed for this step.
3) New starting compound: L-Tyrosine <=> Iminoglycine. L-Tyrosine + S-Adenosyl-L-methionine + Reduced acceptor <=> Iminoglycine + 4-Cresol + 5'-Deoxyadenosine + L-Methionine + Acceptor (R10246, EC 4.1.99.19). Catalysed by 2-iminoacetate synthase: Fjoh_1598.
4) 1-Deoxy-D-xylulose 5-phosphate + Iminoglycine + Thiocarboxy-[sulfur-carrier protein] <=> 2-[(2R,5Z)-2-Carboxy-4-methylthiazol-5(2H)-ylidene]ethyl phosphate. 1-Deoxy-D-xylulose 5-phosphate + Iminoglycine + Thiocarboxy-[sulfur-carrier protein] <=> 2-[(2R,5Z)-2-Carboxy-4-methylthiazol-5(2H)-ylidene]ethyl phosphate + Sulfur-carrier protein + 2 H2O (R10247, EC 2.8.1.10). Catalysed by thiazole synthase: Fjoh_1599.
5) 2-[(2R,5Z)-2-Carboxy-4-methylthiazol-5(2H)-ylidene]ethyl phosphate <=> 2-(2-Carboxy-4-methylthiazol-5-yl)ethyl phosphate. Reaction R09977. No gene is listed for this step.
6) New starting compound: Aminoimidazole ribotide <=> 4-Amino-2-methyl-5-(phosphooxymethyl)pyrimidine. Aminoimidazole ribotide + S-Adenosyl-L-methionine <=> 4-Amino-2-methyl-5-(phosphooxymethyl)pyrimidine + 5'-Deoxyadenosine + L-Methionine + Formate + CO (R03472, EC 4.1.99.17). Catalysed by phosphomethylpyrimidine synthase: Fjoh_1603.
7) 4-Amino-2-methyl-5-(phosphooxymethyl)pyrimidine <=> 4-Amino-5-hydroxymethyl-2-methylpyrimidine diphosphate. ATP + 4-Amino-2-methyl-5-(phosphooxymethyl)pyrimidine <=> ADP + 4-Amino-5-hydroxymethyl-2-methylpyrimidine diphosphate (R04509, EC 2.7.4.7). Catalysed by hydroxymethylpyrimidine/phosphomethylpyrimidine kinase: Fjoh_1601.
8) 4-Amino-5-hydroxymethyl-2-methylpyrimidine diphosphate + 2-(2-Carboxy-4-methylthiazol-5-yl)ethyl phosphate <=> Thiamin monophosphate. 4-Amino-5-hydroxymethyl-2-methylpyrimidine diphosphate + 2-(2-Carboxy-4-methylthiazol-5-yl)ethyl phosphate <=> Thiamin monophosphate + Diphosphate + CO2 (R10712, EC 2.5.1.3). Catalysed by thiamine-phosphate pyrophosphorylase: Fjoh_1600, Fjoh_1602.
9) Thiamin monophosphate <=> Thiamin diphosphate. ATP + Thiamin monophosphate <=> ADP + Thiamin diphosphate (R00617, EC 2.7.4.16). Catalysed by thiamine-monophosphate kinase: Fjoh_0791.

## De novo pyrimidine biosynthesis, glutamine (+ PRPP) => UMP (module M00051, partly present)
1) L-Glutamine <=> Carbamoyl phosphate. 2 ATP + L-Glutamine + HCO3- + H2O <=> 2 ADP + Orthophosphate + L-Glutamate + Carbamoyl phosphate (R00575, EC 6.3.5.5). Catalysed by carbamoyl-phosphate synthase large subunit: carB (Fjoh_0099); carbamoyl-phosphate synthase small subunit: Fjoh_0369.
2) Carbamoyl phosphate <=> N-Carbamoyl-L-aspartate. Carbamoyl phosphate + L-Aspartate <=> Orthophosphate + N-Carbamoyl-L-aspartate (R01397, EC 2.1.3.2). Catalysed by aspartate carbamoyltransferase catalytic subunit: Fjoh_4545.
3) N-Carbamoyl-L-aspartate <=> (S)-Dihydroorotate. (S)-Dihydroorotate + H2O <=> N-Carbamoyl-L-aspartate (R01993, EC 3.5.2.3). Catalysed by dihydroorotase: Fjoh_0553, Fjoh_2449.
